Path2Models BMID000000142310: Cysteine and methionine metabolism
Organism: Roseburia intestinalis XB6B4
28 reactions and 24 genes.
The model assigns no subsystems; reactions are grouped by the KEGG pathway of their KEGG reaction, so a group may be only a fragment of its pathway. Arrows are two-way because the pipeline did not curate directions.

reaction | equation | compartment | EC | gene rule | PMID
L-Aspartate-4-semialdehyde:NADP+ oxidoreductase (phosphorylating) | H(+) + 4-phosphonato-L-aspartic acid(2-) + NADPH <=> L-aspartate 4-semialdehyde + NADP(+) + phosphate | intracellular | 1.2.1.11 | RO1_12980 | -
L-Homoserine:NAD+ oxidoreductase | H(+) + NADH(2-) + L-aspartate 4-semialdehyde <=> L-homoserine zwitterion + NAD(+) | intracellular | 1.1.1.3 | RO1_16460 | -
L-homoserine:NADP+ oxidoreductase | H(+) + L-aspartate 4-semialdehyde + NADPH <=> L-homoserine zwitterion + NADP(+) | intracellular | 1.1.1.3 | RO1_16460 | -
3-Mercaptolactate:NAD+ oxidoreductase | H(+) + NADH(2-) + 3-mercaptopyruvate <=> NAD(+) + 3-Mercaptolactate | intracellular | 1.1.1.27 | RO1_12300 or RO1_41870 | -
5-Methylthio-5-deoxy-D-ribose-1-phosphate ketol-isomerase | S-methyl-5-thio-alpha-D-ribose 1-phosphate(2-) <=> S-methyl-5-thio-D-ribulose 1-phosphate(2-) | intracellular | 5.3.1.23 | RO1_38600 | -
Methylthioadenosine methylthioribohydrolase | adenine + 5-S-methyl-5-thio-alpha-D-ribofuranose <=> 5'-S-methyl-5'-thioadenosine + H2O | intracellular | 3.2.2.16, 3.2.2.9 | RO1_22980 | -
S-adenosylmethioninamine:putrescine 3-aminopropyltransferase | H(+) + spermidine(3+) + 5'-S-methyl-5'-thioadenosine <=> putrescine + S-adenosylmethioninaminium | intracellular | 2.5.1.16 | RO1_05610 | -
S-adenosylmethioninamine:spermidine 3-aminopropyltransferase | H(+) + 5'-S-methyl-5'-thioadenosine + spermine(4+) <=> spermidine(3+) + S-adenosylmethioninaminium | intracellular | 2.5.1.16, 2.5.1.22 | RO1_05610 | -
L-cystathionine L-homocysteine-lyase (deaminating; pyruvate-forming) | H2O + L-cystathionine dizwitterion <=> homocysteine zwitterion + NH4(+) + pyruvate | intracellular | 4.4.1.8 | RO1_12720 or RO1_40000 | -
5-Methyltetrahydrofolate:L-homocysteine S-methyltransferase | L-methionine zwitterion + (6S)-5,6,7,8-tetrahydrofolate <=> homocysteine zwitterion + 5-methyltetrahydrofolate(2-) | intracellular | 2.1.1.13, 2.1.1.14 | RO1_22390 | -
S-(5-deoxy-D-ribos-5-yl)-L-homocysteine homocysteine-lyase [(4S)-4,5-dihydroxypentan-2,3-dione-forming] | homocysteine zwitterion + (S)-4,5-dihydroxypentane-2,3-dione <=> S-(5-deoxy-D-ribos-5-yl)-L-homocysteine zwitterion | intracellular | 4.4.1.21 | RO1_22970 | -
S-Adenosyl-L-homocysteine homocysteinylribohydrolase | adenine + S-(5-deoxy-D-ribos-5-yl)-L-homocysteine zwitterion <=> S-adenosyl-L-homocysteine + H2O | intracellular | 3.2.2.9 | RO1_22980 | -
S-Adenosyl-L-methionine:DNA (cytosine-5-)-methyltransferase | H(+) + a DNA 5-methylcytosine + S-adenosyl-L-homocysteine <=> DNA-Cytosines + S-adenosyl-L-methionine | intracellular | 2.1.1.37 | RO1_01720 or RO1_23890 or RO1_23900 or RO1_24320 or RO1_42050 | -
ATP:L-methionine S-adenosyltransferase | H2O + ATP + L-methionine zwitterion <=> diphosphate(3-) + S-adenosyl-L-methionine + phosphate | intracellular | 2.5.1.6 | RO1_36870 | -
S-Adenosyl-L-methionine:L-homocysteine S-methyltransferase | H(+) + S-adenosyl-L-homocysteine + L-methionine zwitterion <=> homocysteine zwitterion + S-adenosyl-L-methionine | intracellular | 2.1.1.-, 2.1.1.10 | RO1_22390 | -
O-acetyl-L-homoserine:hydrogen sulfide S-(3-amino-3-carboxypropyl)transferase | O-acetyl-L-homoserine zwitterion + hydrogen sulfide <=> homocysteine zwitterion + acetate | intracellular | 2.5.1.49, 4.2.99.10, 4.2.99.8 | RO1_36140 or RO1_42300 | -
O3-acetyl-L-serine:hydrogen-sulfide 2-amino-2-carboxyethyltransferase | acetate + L-cysteine zwitterion <=> O-acetyl-L-serine zwitterion + hydrogen sulfide | intracellular | 2.5.1.47, 2.5.1.49, 2.5.1.65, 4.2.99.8 | RO1_42310 | -
acetyl-CoA:L-serine O-acetyltransferase | CoA + O-acetyl-L-serine zwitterion <=> acetyl-CoA(4-) + L-serine | intracellular | 2.3.1.30 | RO1_22440 | -
L-Serine hydro-lyase | 2-aminoacrylic acid + H2O <=> L-serine | intracellular | 4.3.1.17 | RO1_42650 or RO1_42660 | -
L-Cysteine hydrogen-sulfide-lyase (deaminating; pyruvate-forming) | H2O + L-cysteine zwitterion <=> H(+) + NH4(+) + pyruvate + hydrogen sulfide | intracellular | 4.1.99.1, 4.4.1.1, 4.4.1.8 | RO1_12720 or RO1_40000 | -
L-Cystine L-Cysteine-lyase (deaminating) | H2O + L-cystine zwitterion <=> NH4(+) + pyruvate + 3-disulfanyl-L-alanine zwitterion | intracellular | 4.4.1.1, 4.4.1.8 | RO1_12720 or RO1_40000 | -
O-acetyl-L-homoserine acetate-lyase (L-homocysteine forming) | H(+) + thioredoxin + trioxidosulfanidosulfate(1-) + O-acetyl-L-homoserine zwitterion <=> homocysteine zwitterion + thioredoxin disulfide + acetate + HSO(3)(-) | intracellular | 2.5.1.49 | RO1_36140 or RO1_42300 | -
Trimethylaminoacetate:L-homosysteine S-methyltransferase | homocysteine zwitterion + betaine <=> N,N-dimethylglycine zwitterion + L-methionine zwitterion | intracellular | 2.1.1.5 | RO1_22390 | -
5-Methyltetrahydropteroyltri-L-glutamate:L-homocysteine S-methyltransferase | homocysteine zwitterion + 5-methyltetrahydropteroyltri-L-glutamate(4-) <=> tetrahydropteroyltri-L-glutamate(4-) + L-methionine zwitterion | intracellular | 2.1.1.14 | RO1_22390 | -
L-cysteate:2-oxoglutarate aminotransferase | 2-oxoglutarate + L-cysteate(1-) <=> 3-sulfonatopyruvate(2-) + L-glutamate | intracellular | 2.6.1.1 | RO1_26550 | -
3-sulfino-L-alanine:2-oxoglutarate aminotransferase | 2-oxoglutarate + 3-sulfino-L-alanine <=> 3-sulfinyl-pyruvate + L-glutamate | intracellular | 2.6.1.-, 2.6.1.1 | RO1_26550 | -
L-Cysteine:2-oxoglutarate aminotransferase | 2-oxoglutarate + L-cysteine zwitterion <=> 3-mercaptopyruvate + L-glutamate | intracellular | 2.6.1.1, 2.6.1.3 | RO1_26550 | -
L-cysteine:2-oxoglutarate aminotransferase | 2-oxoglutarate + L-cysteine zwitterion <=> 3-mercaptopyruvate + glutamate(1-) | intracellular | 2.6.1.1 | RO1_26550 | -

Genes: RO1_12980, RO1_16460, RO1_38600, RO1_22980, RO1_05610, RO1_22390, RO1_12720, RO1_40000, RO1_36870, RO1_01720, RO1_23890, RO1_23900, RO1_24320, RO1_42050, RO1_22970, RO1_42310, RO1_22440, RO1_42650, RO1_42660, RO1_26550, RO1_12300, RO1_41870, RO1_36140, RO1_42300